E_coli_E2348_69 (behzadk/ParaGEM): Histidine metabolism
Organism: an organism or community that the file does not name
11 reactions and 10 genes.
The model file names no subsystems; reactions are grouped by the subsystem or pathway that their identifiers have in BiGG, VMH, KEGG or MetaCyc, so a group may be only a fragment of its pathway.

- Allantoate + H2O <=> (-)-Ureidoglycolate + Urea in the cytosol. Allantoate amidinohydrolase  reversible (EC 3.5.3.4), encoded by CAS07997_1.
- ATP + Alpha-D-Ribose 5-phosphate <=> AMP + H+ + 5-Phospho-alpha-D-ribose 1-diphosphate in the cytosol. Phosphoribosylpyrophosphate synthetase (EC 2.7.6.1), encoded by CAS08878_1.
- ATP + 5-Phospho-alpha-D-ribose 1-diphosphate => Diphosphate + 1-(5-Phosphoribosyl)-ATP in the cytosol. ATP phosphoribosyltransferase (EC 2.4.2.17), encoded by CAS09708_1.
- H2O + 1-(5-Phosphoribosyl)-ATP => H+ + Diphosphate + 1-(5-Phosphoribosyl)-AMP in the cytosol. Phosphoribosyl-ATP pyrophosphatase (EC 3.6.1.31), encoded by CAS09715_1.
- H2O + 1-(5-Phosphoribosyl)-AMP => 1-(5-Phosphoribosyl)-5-[(5-phosphoribosylamino)methylideneamino]imidazole-4-carboxamide in the cytosol. Phosphoribosyl-AMP cyclohydrolase (EC 3.5.4.19), encoded by CAS09715_1.
- 1-(5-Phosphoribosyl)-5-[(5-phosphoribosylamino)methylideneamino]imidazole-4-carboxamide <=> 5-[(5-phospho-1-deoxyribulos-1-ylamino)methylideneamino]-1-(5-phosphoribosyl)imidazole-4-carboxamide in the cytosol. 1-(5-phosphoribosyl)-5-[(5-phosphoribosylamino)methylideneamino)imidazole-4-carboxamide isomerase (EC 5.3.1.16), encoded by CAS09713_1.
- L-Glutamine + 5-[(5-phospho-1-deoxyribulos-1-ylamino)methylideneamino]-1-(5-phosphoribosyl)imidazole-4-carboxamide => 5-Amino-1-(5-Phospho-D-ribosyl)imidazole-4-carboxamide + D-erythro-1-(Imidazol-4-yl)glycerol 3-phosphate + L-Glutamate + H+ in the cytosol. Imidazole-glycerol-3-phosphate synthase (EC 4.1.3.-), encoded by CAS09712_1 and CAS09714_1.
- D-erythro-1-(Imidazol-4-yl)glycerol 3-phosphate => H2O + 3-(Imidazol-4-yl)-2-oxopropyl phosphate in the cytosol. Imidazoleglycerol-phosphate dehydratase (EC 4.2.1.19), encoded by CAS09711_1.
- L-Glutamate + 3-(Imidazol-4-yl)-2-oxopropyl phosphate => 2-Oxoglutarate + L-Histidinol phosphate in the cytosol. Histidinol-phosphate transaminase (EC 2.6.1.9), encoded by CAS09710_1. Closed in the default model.
- H2O + L-Histidinol phosphate => L-Histidinol + Phosphate in the cytosol. Histidinol-phosphatase (EC 3.1.3.15), encoded by CAS09711_1.
- H2O + L-Histidinol + 2 NAD+ => 3 H+ + L-Histidine + 2 NADH in the cytosol. Histidinol dehydrogenase (EC 1.1.1.23), encoded by CAS09709_1.

Genes: CAS07997_1, CAS09708_1, CAS09709_1, CAS09711_1, CAS09710_1, CAS09712_1, CAS09714_1, CAS09715_1, CAS09713_1, CAS08878_1